One subsystem of output_orthofinder_from_IAI1 (PaulineGHG/aucomana), a genome-scale metabolic model of an organism or community that the file does not name: 6 reactions and 6 genes.

reaction | equation | compartment | EC | gene rule | PMID
NADH pyrophosphatase | NAD+ + H2O => AMP + β-nicotinamide D-ribonucleotide + 2 H+ | cytosol | - | c4953 | -
bifunctional UDP-sugar hydrolase and 5'-nucleotidase | β-nicotinamide D-ribonucleotide + H2O => 1-(β-D ribofuranosyl)nicotinamide + phosphate | cytosol | - | c0600 | -
nicotinamidase/pyrazinamidase | nicotinamide + H2O => ammonium + nicotinate | cytosol | - | c2172 | -
nicotinate phosphoribosyltransferase | nicotinate + ATP + 5-phospho-α-D-ribose 1-diphosphate + H2O => β-nicotinate D-ribonucleotide + diphosphate + ADP + phosphate | cytosol | - | c1073 | -
nicotinic acid mononucleotide adenylyltransferase, NAD(P)-dependent | β-nicotinate D-ribonucleotide + ATP + H+ => diphosphate + nicotinate adenine dinucleotide | cytosol | - | c0730 | -
NAD synthetase, NH3/glutamine-dependent | ATP + L-glutamine + nicotinate adenine dinucleotide + H2O => H+ + L-glutamate + AMP + diphosphate + NAD+ | cytosol | - | c2139 | -

Subsystem: pyridine nucleotide cycling (plants)